Fatty Acid Metabolism in an organism or community that the file does not name
Subsystem of E. coli iJR904 (bioasp/meneco-pp), a genome-scale metabolic model of an organism or community that the file does not name. It holds 3 reactions.
The model file names no subsystems; reactions are grouped by the subsystem or pathway that their identifiers have in BiGG, VMH, KEGG or MetaCyc, so a group may be only a fragment of its pathway.

1. Fatty acid oxidation (tetradecanoate) (FAO1)
   ATP C10H12N5O13P3 + 7 CoA + 6 FAD + 6 H2O + 6 NAD+ + Tetradecanoate (n-C14:0) -> 6 H+ + 6 FADH2 + Diphosphate + AMP C10H12N5O7P + 7 Acetyl-CoA + 6 NADH  (cytosol)

2. Fatty acid oxidation (n-C16:0) (FAO2)
   ATP C10H12N5O13P3 + 8 CoA + 7 FAD + 7 H2O + Hexadecanoate (n-C16:0) + 7 NAD+ -> 7 H+ + 7 FADH2 + Diphosphate + AMP C10H12N5O7P + 8 Acetyl-CoA + 7 NADH  (cytosol)

3. Fatty acid oxidation (octadecanoate) (FAO3)
   ATP C10H12N5O13P3 + 9 CoA + 8 FAD + 8 H2O + 8 NAD+ + Octadecanoate (n-C18:0) -> 8 H+ + 8 FADH2 + Diphosphate + AMP C10H12N5O7P + 9 Acetyl-CoA + 8 NADH  (cytosol)